Pentose phosphate pathway in an organism or community that the file does not name
Subsystem of rsol (cdanielmachado/carveme), a genome-scale metabolic model of an organism or community that the file does not name. It holds 12 reactions and 12 genes.
The model file names no subsystems; reactions are grouped by the subsystem or pathway that their identifiers have in BiGG, VMH, KEGG or MetaCyc, so a group may be only a fragment of its pathway.

1. Sedoheptulose 1,7-bisphosphate D-glyceraldehyde-3-phosphate-lyase, EC 4.1.2.13
   Sedoheptulose 1,7-bisphosphate ⇌ Dihydroxyacetone phosphate + D-Erythrose 4-phosphate  (cytosol)
   Genes: WP_011000531.1

2. Transaldolase, EC 2.2.1.2
   Glyceraldehyde 3-phosphate + Sedoheptulose 7-phosphate ⇌ D-Erythrose 4-phosphate + D-Fructose 6-phosphate  (cytosol)
   Genes: WP_011001180.1

3. Transketolase, EC 2.2.1.1
   D-Erythrose 4-phosphate + D-Xylulose 5-phosphate ⇌ D-Fructose 6-phosphate + Glyceraldehyde 3-phosphate  (cytosol)
   Genes: WP_011002657.1

4. Transketolase, EC 2.2.1.1
   Alpha-D-Ribose 5-phosphate + D-Xylulose 5-phosphate ⇌ Glyceraldehyde 3-phosphate + Sedoheptulose 7-phosphate  (cytosol)
   Genes: WP_011002657.1

5. Glucose 6-phosphate dehydrogenase, EC 1.1.1.49
   D-Glucose 6-phosphate + Nicotinamide adenine dinucleotide phosphate ⇌ 6-phospho-D-glucono-1,5-lactone + H+ + Nicotinamide adenine dinucleotide phosphate - reduced  (cytosol)
   Genes: WP_011004805.1

6. 6-phosphogluconolactonase, EC 3.1.1.31
   6-phospho-D-glucono-1,5-lactone + H2O → 6-Phospho-D-gluconate + H+  (cytosol)
   Genes: WP_011000016.1 or WP_011003498.1 or WP_011004804.1

7. 6-phosphogluconate dehydratase, EC 4.2.1.12
   6-Phospho-D-gluconate → 2-Dehydro-3-deoxy-D-gluconate 6-phosphate + H2O  (cytosol)
   Genes: WP_011004806.1

8. 2-dehydro-3-deoxy-phosphogluconate aldolase, EC 4.1.2.55
   2-Dehydro-3-deoxy-D-gluconate 6-phosphate → Glyceraldehyde 3-phosphate + Pyruvate  (cytosol)
   Genes: WP_011004476.1

9. Glucose 6 phosphate isomerase, EC 5.3.1.9
   D-Glucose 6-phosphate ⇌ Beta D glucose 6 phosphate  (cytosol)
   Genes: WP_011001658.1

10. Beta-D-Glucose-6-phosphate NADP+ 1-oxoreductase, EC 1.1.1.49
   Nicotinamide adenine dinucleotide phosphate + Beta D glucose 6 phosphate → 6-phospho-D-glucono-1,5-lactone + H+ + Nicotinamide adenine dinucleotide phosphate - reduced  (cytosol)
   Genes: WP_011004805.1

11. Ribose-5-phosphate isomerase, EC 5.3.1.6
   Alpha-D-Ribose 5-phosphate ⇌ D-Ribulose 5-phosphate  (cytosol)
   Genes: WP_011001181.1

12. Ribulose 5-phosphate 3-epimerase, EC 5.1.3.1
   D-Ribulose 5-phosphate ⇌ D-Xylulose 5-phosphate  (cytosol)
   Genes: WP_011002785.1

Genes: WP_011004476.1, WP_011004806.1, WP_011000531.1, WP_011004805.1, WP_011001658.1, WP_011000016.1, WP_011003498.1, WP_011004804.1, WP_011002785.1, WP_011001181.1, WP_011001180.1, WP_011002657.1